One subsystem of model (chan-csu/OptForce_Bdoh), a genome-scale metabolic model of an organism or community that the file does not name: 3 reactions and 3 genes.
The model file names no subsystems; reactions are grouped by the subsystem or pathway that their identifiers have in BiGG, VMH, KEGG or MetaCyc, so a group may be only a fragment of its pathway.

1. Acetyl-CoA:L-2,3,4,5-tetrahydrodipicolinate N2-acetyltransferase
   H2O + Acetyl-CoA + tetrahydrodipicolinate -> CoA + L-2-Acetamido-6-oxopimelate
   Genes: CLAU_1317

2. Acetyl-L,L-diaminopimelate aminotransferase
   L-Glutamate + L-2-Acetamido-6-oxopimelate <-> 2-Oxoglutarate + N-acetyl-LL-2,6-diaminopimelate
   Genes: (CLAU_0229) or (CLAU_3424)

3. N6-Acetyl-LL-2,6-diaminoheptanedioate amidohydrolase
   H2O + N-acetyl-LL-2,6-diaminopimelate -> Acetate + LL-2,6-Diaminopimelate

Subsystem: L-lysine biosynthesis II